One subsystem of ThominisUnknown (maureencarey/paradigm), a genome-scale metabolic model of an organism or community that the file does not name: 15 reactions and 3 genes.
The model file names no subsystems; reactions are grouped by the subsystem or pathway that their identifiers have in BiGG, VMH, KEGG or MetaCyc, so a group may be only a fragment of its pathway.

- Dodecanoyl-ACP (n-C12:0ACP) + 2 H+ + Malonyl-[acyl-carrier protein] + NADPH → (R)-3-Hydroxytetradecanoyl-[acyl-carrier protein] + Acyl carrier protein + CO2 + NADP+ in the cytosol. 3-hydroxy-myristoyl-ACP synthesis, encoded by THOM_1225-t26_1-p1.
- Acetoacetyl-ACP + 20 H+ + 6 Malonyl-[acyl-carrier protein] + 14 NADPH → 6 Acyl carrier protein + 6 CO2 + 7 H2O + 14 NADP+ + Palmitoyl-ACP (n-C16:0ACP) in the cytosol. Fatty acid biosynthesis (n-C16:0), encoded by THOM_1982-t26_1-p1.
- Acetyl-CoA + ATP + Bicarbonate → ADP + H+ + Malonyl CoA C24H33N7O19P3S + Phosphate in the cytosol. Acetyl-CoA carboxylase (EC 6.4.1.2), encoded by THOM_1655-t26_1-p1.
- Acetoacetyl-ACP + 22 H+ + 7 Malonyl-[acyl-carrier protein] + 15 NADPH → 7 Acyl carrier protein + 7 CO2 + 8 H2O + 15 NADP+ + Cis-octadec-11-enoyl-[acyl-carrier protein] (n-C18:1) in the cytosol. Fatty acid biosynthesis (n-C18:1), encoded by THOM_1982-t26_1-p1.
- Acetoacetyl-ACP + 17 H+ + 5 Malonyl-[acyl-carrier protein] + 12 NADPH → 5 Acyl carrier protein + 5 CO2 + 6 H2O + Myristoyl-ACP (n-C14:0ACP) + 12 NADP+ in the cytosol. Fatty acid biosynthesis (n-C14:0), encoded by THOM_1982-t26_1-p1.
- 3-Oxotetradecanoyl-CoA + H+ + NADH → (S)-3-Hydroxytetradecanoyl-CoA + NAD+ in the cytosol. 3-hydroxyacyl-CoA dehydrogenase (3-oxotetradecanoyl-CoA) (EC 1.1.1.35, 1.1.1.211), no gene assigned.
- (S)-3-Hydroxytetradecanoyl-CoA → H2O + Trans-Tetradec-2-enoyl-CoA in the cytosol. 3-hydroxyacyl-CoA dehydratase (3-hydroxytetradecanoyl-CoA) (EC 4.2.1.17, 4.2.1.74), no gene assigned.
- 3-Oxododecanoyl-CoA + H+ + NADH → (S)-3-Hydroxydodecanoyl-CoA + NAD+ in the cytosol. 3-hydroxyacyl-CoA dehydrogenase (3-oxododecanoyl-CoA) (EC 1.1.1.35, 1.1.1.211), no gene assigned.
- (S)-3-Hydroxydodecanoyl-CoA → Trans-Dodec-2-enoyl-CoA + H2O in the cytosol. 3-hydroxyacyl-CoA dehydratase (3-hydroxydodecanoyl-CoA) (EC 4.2.1.17, 4.2.1.74), no gene assigned.
- 3-Oxodecanoyl-CoA + H+ + NADH → (S)-3-Hydroxydecanoyl-CoA + NAD+ in the cytosol. 3-hydroxyacyl-CoA dehydrogenase (3-oxodecanoyl-CoA) (EC 1.1.1.35, 1.1.1.211), no gene assigned.
- (S)-3-Hydroxydecanoyl-CoA → Trans-Dec-2-enoyl-CoA + H2O in the cytosol. 3-hydroxyacyl-CoA dehydratase (3-hydroxydecanoyl-CoA) (EC 4.2.1.17, 4.2.1.74), no gene assigned.
- 3-Oxohexadecanoyl-CoA + H+ + NADH → (S)-3-Hydroxyhexadecanoyl-CoA + NAD+ in the cytosol. 3-hydroxyacyl-CoA dehydrogenase (3-oxohexadecanoyl-CoA) (EC 1.1.1.35, 1.1.1.211), no gene assigned.
- (S)-3-Hydroxyhexadecanoyl-CoA → H2O + Trans-Hexadec-2-enoyl-CoA in the cytosol. 3-hydroxyacyl-CoA dehydratase (3-hydroxyhexadecanoyl-CoA) (EC 4.2.1.17, 4.2.1.74), no gene assigned.
- 3-Oxooctadecanoyl-CoA + H+ + NADH → (S)-3-Hydroxyoctadecanoyl-CoA + NAD+ in the cytosol. 3-hydroxyacyl-CoA dehydrogenase (3-oxooctadecanoyl-CoA), peroxisomal (EC 1.1.1.35), no gene assigned.
- (S)-3-Hydroxyoctadecanoyl-CoA → H2O + Trans-Octadec-2-enoyl-CoA in the cytosol. 3-hydroxyacyl-CoA dehydratase (3-hydroxyoctadecanoyl-CoA) (EC 4.2.1.17, 4.2.1.134), no gene assigned.

Subsystem: Membrane Lipid Metabolism